SRR9274953.asm1 (Gibbons-Lab/2021_microbiome_course_data): Fructose and mannose metabolism
Organism: an organism or community that the file does not name
6 reactions and 5 genes.
The model file names no subsystems; reactions are grouped by the subsystem or pathway that their identifiers have in BiGG, VMH, KEGG or MetaCyc, so a group may be only a fragment of its pathway.

1. A6PAG
   ATP + D-Galactose => ADP + D-Galactose 6-phosphate + H+  (cytosol)
   Genes: k141_298_61

2. A6PAG2
   ATP + Beta D-Galactose => ADP + D-Galactose 6-phosphate + H+  (cytosol)
   Genes: k141_298_61

3. ABFPT2
   ATP + Beta-D-fructose => ADP + D-Fructose 6-phosphate + H+  (cytosol)

4. D Fructose 1 phosphate D glyceraldehyde 3 phosphate lyase (FBA2), EC 4.1.2.13
   D-Fructose 1-phosphate <=> Dihydroxyacetone phosphate + D-Glyceraldehyde  (cytosol)
   Genes: k141_515_1 or k141_952_73

5. Mannose 1 phosphate guanylyltransferase (MAN1PT), EC 2.7.7.13
   GTP + H+ + D-Mannose 1-phosphate => GDP-D-mannose + Diphosphate  (cytosol)
   Genes: k141_635_11 or k141_943_19

6. D sorbitol dehydrogenase  D fructose producing (SBTD_D2), EC 1.1.1.14, 1.1.1.15
   Nicotinamide adenine dinucleotide + D-Sorbitol => D-Fructose + H+ + Nicotinamide adenine dinucleotide - reduced  (cytosol)